Cardiolipin Biosynthesis CL(10:0/13:0/a-21:0/i-21:0) (SMP0177247, PW178939)

Organism: Homo sapiens
Category: Metabolite Pathway / Metabolic

Description
Cardiolipin (CL) is an important component of the inner mitochondrial membrane where it constitutes about 20% of the total lipid composition. It is essential for the optimal function of numerous enzymes that are involved in mitochondrial energy metabolism (Wikipedia). Cardiolipin biosynthesis occurs mainly in the mitochondria, but there also exists an alternative synthesis route for CDP-diacylglycerol that takes place in the endoplasmic reticulum. This second route may supplement this pathway. All membrane-localized enzymes are coloured dark green in the image. First, dihydroxyacetone phosphate (or glycerone phosphate) from glycolysis is used by the cytosolic enzyme glycerol-3-phosphate dehydrogenase [NAD(+)] to synthesize sn-glycerol 3-phosphate. Second, the mitochondrial outer membrane enzyme glycerol-3-phosphate acyltransferase esterifies an acyl-group to the sn-1 position of sn-glycerol 3-phosphate to form 1-acyl-sn-glycerol 3-phosphate (lysophosphatidic acid or LPA). Third, the enzyme 1-acyl-sn-glycerol-3-phosphate acyltransferase converts LPA into phosphatidic acid (PA or 1,2-diacyl-sn-glycerol 3-phosphate) by esterifying an acyl-group to the sn-2 position of the glycerol backbone. PA is then transferred to the inner mitochondrial membrane to continue cardiolipin synthesis. Fourth, magnesium-dependent phosphatidate cytidylyltransferase catalyzes the conversion of PA into CDP-diacylglycerol. Fifth, CDP-diacylglycerol--glycerol-3-phosphate 3-phosphatidyltransferase synthesizes phosphatidylglycerophosphate (PGP). Sixth, phosphatidylglycerophosphatase and protein-tyrosine phosphatase dephosphorylates PGP to form phosphatidylglycerol (PG). Last, cardiolipin synthase catalyzes the synthesis of cardiolipin by transferring a phosphatidyl group from a second CDP-diacylglycerol to PG. It requires a divalent metal cation cofactor.

Reactions among these elements
1. Dihydroxyacetone phosphate + NADH => Glycerol 3-phosphate + NAD; catalyst: Glycerol-3-phosphate dehydrogenase [NAD(+)], cytoplasmic (GPD1)
2. Decanoyl-CoA + Glycerol 3-phosphate => Coenzyme A + LysoPA(10:0/0:0); catalyst: Glycerol-3-phosphate acyltransferase (GPAM), glycerol-3-phosphate acyltransferase
3. LysoPA(10:0/0:0) + Tridecanoyl-CoA => Coenzyme A + PA(10:0/13:0); catalyst: 1-Acyl-sn-glycerol-3-phosphate acyltransferase epsilon

Proteins
Glycerol-3-phosphate dehydrogenase [NAD(+)], cytoplasmic (GPD1, P21695); 1-Acyl-sn-glycerol-3-phosphate acyltransferase epsilon (AGPAT5, Q9NUQ2); Phosphatidate cytidylyltransferase 2 (CDS2, O95674); CDP-diacylglycerol--glycerol-3-phosphate 3-phosphatidyltransferase, mitochondrial (PGS1, Q32NB8); Phosphatidylglycerophosphatase and protein-tyrosine phosphatase 1 (PTPMT1, Q8WUK0); Cardiolipin synthase (CRLS1, Q9UJA2); Glycerol-3-phosphate acyltransferase

Genes in the diagram
GPAM

Metabolites
CDP-DG(a-21:0/i-21:0); Coenzyme A; Cytidine monophosphate; Cytidine triphosphate; Decanoyl-CoA; Dihydroxyacetone phosphate; Glycerol 3-phosphate; Hydrogen Ion; LysoPA(10:0/0:0); NAD; NADH; PA(10:0/13:0); PG(16:0/16:0); Phosphate; Pyrophosphate; Tridecanoyl-CoA; Water

References
PMID 16678169, PMID 21173190, PMID 22409430, PMID 18238778, PMID 24549054, PMID 7772607, PMID 14702039, PMID 17974005